E3R09 (sirno/niche_expansion_data): Vitamins and Cofactor Biosynthesis
Organism: an organism or community that the file does not name
4 reactions and 4 genes.
The model file names no subsystems; reactions are grouped by the subsystem or pathway that their identifiers have in BiGG, VMH, KEGG or MetaCyc, so a group may be only a fragment of its pathway.

- CoA + H2O -> 2 H+ + Pantetheine 4'-phosphate + Adenosine 3',5'-bisphosphate in the cytosol. Acyl Carrier Protein Synthase (EC 3.6.1.-), encoded by SEED_fig_6666666_289261_peg_3034.
- 2 S-Adenosyl-L-methionine + Coproporphyrinogen III + 2 NADPH + 2 Ferredoxin (oxidized form 4:2) -> 2 CO2 + 2 5'-Deoxyadenosine + 2 H+ + 2 L-Methionine + 2 NADP+ + Protoporphyrinogen IX + 2 Ferredoxin (reduced form 4:2) in the cytosol. Oxygen Independent coproporphyrinogen-III oxidase, encoded by SEED_fig_6666666_289261_peg_544.
- 3 Menaquinone 8 + Protoporphyrinogen IX -> 3 Menaquinol 8 + Protoporphyrin in the cytosol. Protoporphyrinogen oxidase (anaerobic, menaquinone), encoded by SEED_fig_6666666_289261_peg_2251.
- D-4'-Phosphopantothenate + CTP + L-Cysteine -> N-((R)-4-Phosphopantothenoyl)-L-cysteine + CDP + H+ + Phosphate in the cytosol. Phosphopantothenate-cysteine ligase (EC 6.3.2.5), encoded by SEED_fig_6666666_289261_peg_2220.